One subsystem of Gut microbiome atlas model msp_0473c, a genome-scale metabolic model of [Clostridium] sp. 2789STDY5834874 & sp. 2789STDY5608885 (metagenomic species pangenome msp_0473c): 12 reactions.
The model file names no subsystems; reactions are grouped by the subsystem or pathway that their identifiers have in BiGG, VMH, KEGG or MetaCyc, so a group may be only a fragment of its pathway.

1. D-Glucitol:NAD+ 2-oxidoreductase, EC 1.1.1.14, 1.1.1.15
   NAD + Sorbitol <-> NADH + H+ + D-Fructose  (cytosol)

2. Protein-N(pai)-phosphohistidine:sugar N(pai)-phosphotransferase, EC 2.7.1.69
   H+ + D-Fructose + Protein N-pros-phosphohistidine -> D-fructose-1-phosphate + Protein histidine  (cytosol)

3. ATP:D-fructose-1-phosphate 6-phosphotransferase, EC 2.7.1.56
   ATP + D-fructose-1-phosphate -> ADP + D-fructose-1,6-bisphosphate  (cytosol)

4. D-Fructose 1-phosphate D-glyceraldehyde-3-phosphate-lyase, EC 4.1.2.13
   D-fructose-1-phosphate -> Glycerone-phosphate + D-Glyceraldehyde  (cytosol)

5. rxn01619, EC 4.1.2.-
   2-Dehydro-3-deoxy-L-rhamnonate <-> Pyruvate + L-Lactaldehyde  (cytosol)

6. ATP:L-rhamnulose 1-phosphotransferase, EC 2.7.1.5
   ATP + L-Rhamnulose <-> ADP + L-Rhamnulose 1-phosphate  (cytosol)

7. L-Fucose ketol-isomerase, EC 5.3.1.25
   L-Fucose <-> L-Fuculose  (cytosol)

8. rxn02313, EC 1.1.1.-
   NADPH + H+ + L-Sorbose 1P -> NADP + Sorbitol 6-phosphate  (cytosol)

9. D-sorbitol-6-phosphate:NAD 2-oxidoreductase, EC 1.1.1.140
   NAD + Sorbitol 6-phosphate <-> NADH + H+ + D-fructose-6-phosphate  (cytosol)

10. GDP-L-fucose:NADP+ 4-oxidoreductase (3,5-epimerizing), EC 1.1.1.271
   NADPH + H+ + GDP-4-dehydro-D-rhamnose -> NADP + GDP-L-fucose  (cytosol)

11. Protein-N(pai)-phosphohistidine:sugar N(pai)-phosphotransferase, EC 2.7.1.69
   H+ + D-Mannose + Protein N-pros-phosphohistidine -> D-mannose-6-phosphate + Protein histidine  (cytosol)

12. L-fucose:NAD+ 1-oxidoreductase, EC 1.1.1.122
   NAD + L-Fucose <-> NADH + H+ + L-Fucono-1,5-lactone  (cytosol)

Subsystem: Fructose and mannose metabolism